Streptomycin biosynthesis in Limosilactobacillus reuteri
Subsystem of Lactobacillus reuteri strain 601g (Tjmoutinho/Lactobacillus), a genome-scale metabolic model of Limosilactobacillus reuteri. It holds 7 reactions and 10 genes.
The model file names no subsystems; reactions are grouped by the subsystem or pathway that their identifiers have in BiGG, VMH, KEGG or MetaCyc, so a group may be only a fragment of its pathway.

- Glucose-1-phosphate + TTP ⇌ PPi + dTDPglucose in the cytosol. dTTP:alpha-D-glucose-1-phosphate thymidylyltransferase (EC 2.7.7.24), encoded by 1598_._320_._peg_._2148 or 1598_._320_._peg_._344 or 1598_._320_._peg_._437.
- dTDPglucose → H2O + dTDP-4-oxo-6-deoxy-D-glucose in the cytosol. dTDPglucose 4,6-hydro-lyase (EC 4.2.1.46), encoded by 1598_._320_._peg_._342.
- dTDP-4-oxo-6-deoxy-D-glucose ⇌ dTDP-4-oxo-L-rhamnose in the cytosol. dTDP-4-dehydro-6-deoxy-D-glucose 3,5-epimerase (EC 5.1.3.13), encoded by 1598_._320_._peg_._343.
- NADP + dTDP-rhamnose ⇌ NADPH + H+ + dTDP-4-oxo-L-rhamnose in the cytosol. dTDP-6-deoxy-L-mannose:NADP+ 4-oxidoreductase (EC 1.1.1.133), encoded by 1598_._320_._peg_._1708 or 1598_._320_._peg_._1708.
- H2O + Inositol 3-phosphate → Phosphate + L-Inositol in the cytosol. 1D-myo-Inositol 3-phosphate phosphohydrolase (EC 3.1.3.25), encoded by 1598_._320_._peg_._261.
- ATP + Streptomycin ⇌ ADP + Streptomycin 6-phosphate in the cytosol. ATP:streptomycin 6-phosphotransferase (EC 2.7.1.72), encoded by 1598_._320_._peg_._420 or 1598_._320_._peg_._616.
- ATP + D-Glucose ⇌ ADP + H+ + D-glucose-6-phosphate in the cytosol. ATP:D-glucose 6-phosphotransferase (EC 2.7.1.1, 2.7.1.2), encoded by 1598_._320_._peg_._2199.

Genes: 1598_._320_._peg_._343, 1598_._320_._peg_._342, 1598_._320_._peg_._2148, 1598_._320_._peg_._344, 1598_._320_._peg_._437, 1598_._320_._peg_._261, 1598_._320_._peg_._420, 1598_._320_._peg_._616, 1598_._320_._peg_._2199, 1598_._320_._peg_._1708